SRR9206461.asm1 (Gibbons-Lab/2021_microbiome_course_data): genome-scale metabolic model of an organism or community that the file does not name
File SRR9206461.asm1.xml.gz in the GitHub repository Gibbons-Lab/2021_microbiome_course_data.
Description: This model was built with CarveMe version 1.5.1

The model has 2003 reactions, 1245 metabolites and 520 genes. Metabolites by compartment: cytosol 832, periplasm 215, extracellular space 198.
The model file names no subsystems; reactions are grouped by the subsystem or pathway that their identifiers have in BiGG, VMH, KEGG or MetaCyc, so a group may be only a fragment of its pathway.

Subsystems (reactions, genes):
- Exchange and demand reactions: 191, 0
- Transport, Inner Membrane: 153, 46
- Transport: 104, 55
- Nucleotide Salvage Pathway: 102, 45
- Alternate Carbon Metabolism: 94, 75
- Glycerophospholipid metabolism: 94, 12
- Cofactor and Prosthetic Group Biosynthesis: 90, 77
- PHAs Metabolism: 70, 3
- Transport, Outer Membrane Porin: 66, 2
- Inorganic Ion Transport and Metabolism: 51, 35
- Cell Envelope Biosynthesis: 46, 28
- Nucleotide Metabolism: 46, 18
- Transport, extracellular: 32, 20
- Amino Acid Metabolism: 30, 20
- Glycolysis / Gluconeogenesis: 29, 36
- Purine and Pyrimidine Biosynthesis: 28, 28
- Reactions with no subsystem: 27, 21
- Arginine and proline metabolism: 26, 21
- Murein Recycling: 23, 10
- Methionine Metabolism: 23, 12
- Oxidative Phosphorylation: 23, 26
- Transport, Outer Membrane: 22, 7
- Histidine metabolism: 21, 15
- Pyruvate metabolism: 20, 24
- Valine, leucine, and isoleucine metabolism: 20, 15
- Pyrimidine metabolism: 19, 5
- Tyrosine, Tryptophan, and Phenylalanine Metabolism: 18, 16
- Butanoate metabolism: 17, 12
- Membrane Lipid Metabolism: 16, 9
- Folate Metabolism: 16, 15
- Transport, solvent extrusion: 16, 7
- Threonine and Lysine Metabolism: 16, 21
- Fatty Acid Metabolism: 16, 6
- Cysteine Metabolism: 15, 15
- Cofactor and Prosthetic Group Metabolism: 15, 19
- Glycine and Serine Metabolism: 14, 15
- Amino acids and related molecules: 13, 12
- Citric Acid Cycle: 12, 12
- Pentose phosphate pathway: 12, 10
- Xenobiotic tolerance: 11, 3
- Nucleotides and nucleic acids: 10, 6
- ATP-driven transport: 10, 4
- Starch and sucrose metabolism: 10, 11
- Alanine and Aspartate Metabolism: 9, 10
- Central Metabolism: 8, 12
- Purine metabolism: 8, 5
- Polyprenyl Metabolism: 8, 4
- Glutamate metabolism: 8, 10
- Murein Biosynthesis: 8, 5
- Metabolite Repair: 8, 1
- Lysine biosynthesis: 7, 6
- Glycine, serine and threonine metabolism: 7, 9
- NAD Metabolism: 7, 6
- Lipid Metabolism: 7, 4
- Fructose and mannose metabolism: 6, 4
- Carbohydrates and related molecules: 6, 4
- Folate biosynthesis: 6, 3
- Valine, leucine and isoleucine degradation: 6, 3
- Iron uptake and metabolism: 6, 4
- Lipids: 5, 6
- Fatty Acid Degradation: 5, 6
- Nucleotides: 5, 2
- Transport, ABC system: 5, 5
- Nitrogen metabolism: 5, 4
- Methylglyoxal Metabolism: 5, 7
- Aromatic Compound degradation: 5, 2
- Fatty acid activation: 5, 5
- Anaplerotic Reactions: 5, 5
- Propanoate metabolism: 4, 2
- Selenoamino acid metabolism: 4, 3
- Energy Production and Conversion: 4, 3
- Alginate biosynthesis: 4, 2
- Pyrimidine catabolism: 4, 2
- Heavy Metal Tolerance: 4, 2
- Redox Metabolism: 4, 4
- Galactose metabolism: 4, 3
- Glyoxylate and dicarboxylate metabolism: 4, 4
- Fatty acid synthesis: 4, 6
- Terpenoid backbone biosynthesis: 4, 3
- Xylan Metabolism: 4, 2
- Carbohydrate Metabolism: 3, 2
- Pentose and glucuronate interconversions: 3, 2
- Amino acid metabolism: Valine, Leucine and Isoleucine biosynthesis: 3, 2
- Riboflavin metabolism: 3, 4
- Purine metabolism (De novo): 3, 4
- Sulfur metabolism: 3, 1
- Phenylalanine, tyrosine and tryptophan biosynthesis: 3, 2
- Nicotinate and nicotinamide metabolism: 3, 1
- Secondary transporters: 3, 3
- Alternate Carbon and Nitrogen source, D Amino acids Metabolism: 3, 1
- One carbon pool by folate: 3, 5
- Stickland Reaction: 3, 2
- Channel-type facilitator: 3, 6
- Cell Wall/Membrane/Envelope Metabolism: 3, 3
- TCA cycle: 3, 5
- Pantothenate and CoA biosynthesis: 2, 2
- Transport of unknown mechanism: 2, 0
- beta-Alanine metabolism: 2, 3
- ROS Detoxification: 2, 3
- Energy Metabolism: 2, 3
- Glucan Metabolism: 2, 2
- Mannan Metabolism: 2, 1
- Biomass and maintenance functions: 2, 2
- Gluconeogenesis: 2, 1
- Aminosugar metabolism: 2, 3
- Alternate Carbon: 1, 1
- Urea cycle and metabolism of amino groups: 1, 0
- PHB byosynthesis: 1, 1
- Aminosugars metabolism: 1, 0
- Alternate Carbon, Butanediol Metabolism: 1, 1
- Amino acid metabolism: Cysteine and Methionine metabolism: 1, 1
- IMP Biosynthesis: 1, 2
- Glycerolipid metabolism: 1, 3
- Ubiquinone Biosynthesis: 1, 1
- Cofactor and Prosthetic Group Biosynthesis, Pantothenate and CoA Biosynthesis: 1, 1
- Urea cycle/amino group metabolism: 1, 1
- Cell Envelope Biosynthesis, Cellulose Metabolism: 1, 1
- Other Amino Acid Metabolism: 1, 2
- Other function: 1, 1
- Membrane bioenergetics: 1, 2
- Cholesterol metabolism: 1, 3
- Alternate Carbon, Ascorbate and Aldarate Metabolism: 1, 0
- Putative Transporters: 1, 1
- Glyoxylate Metabolism: 1, 1
- Photorespiration/Glyoxylate Degredation: 1, 1
- Glutathione metabolism: 1, 2
- Teichoic acid biosynthesis: 1, 1
- Sulfite metabolism: 1, 0
- Citrate cycle (TCA cycle): 1, 1
- Fatty acid elongation: 1, 5
- Laminarine Metabolism: 1, 2
- Lysine metabolism: 1, 1
- Cofactor and Prosthetic Group Biosynthesis, Terpenoid backbone biosynthesis: 1, 1
- Inositol phosphate metabolism: 1, 0
- Cofactor biosynthesis: Folate biosynthesis: 1, 2
- Other: 1, 0
- Nitrite metabolism: 1, 1
- Ubiquinone and other terpenoid-quinone biosynthesis: 1, 0
- Vitamin B6 metabolism: 1, 0
- Aromatic Compounds Degradation, Phenylacetyl CoA Catabolom: 1, 0
- Vitamins and Cofactor Biosynthesis: 1, 1
- CoA Biosynthesis: 1, 1
- Translation: 1, 1
- PEP-dependent transporter: 1, 1
- Glycogen and sucrose metabolism: 1, 1
- Thiamine metabolism: 1, 0
- Tryptophan metabolism: 1, 2
- Peptidoglycan Metabolism: 1, 1

Biomass reaction Biomass reaction: 0.000223 10-Formyltetrahydrofolate + 0.513689 L-Alanine + 0.000223 S-Adenosyl-L-methionine + 0.295792 L-Arginine + 0.241055 L-Asparagine + 0.241055 L-Aspartate + 54.1248 ATP + 0.005205 Calcium + 0.005205 Chloride + 0.000576 Coenzyme A + 0.0001 Co2+ + 0.133508 CTP + 0.000709 Copper + 0.09158 L-Cysteine + 0.026166 DATP + 0.027017 DCTP + 0.027017 DGTP + 0.026166 DTTP + 0.000223 Flavin adenine dinucleotide oxidized + 0.006715 Fe2+ + 0.007808 Iron (Fe3+) + 0.26316 L-Glutamine + 0.26316 L-Glutamate + 0.612638 Glycine + 0.215096 GTP + 48.6015 H2O + 0.094738 L-Histidine + 0.290529 L-Isoleucine + 0.195193 Potassium + 0.450531 L-Leucine + 0.343161 L-Lysine + 0.153686 L-Methionine + 0.008675 Magnesium + 0.000223 5,10-Methylenetetrahydrofolate + 0.000691 Manganese + 0.0001 Menaquinol 8 + 0.001831 Nicotinamide adenine dinucleotide + 0.000447 Nicotinamide adenine dinucleotide phosphate + 0.185265 L-Phenylalanine + 0.221055 L-Proline + 0.000223 Pyridoxal 5'-phosphate + 0.000223 Riboflavin C17H20N4O6 + 0.215792 L-Serine + 0.004338 Sulfate + 0.000223 5,6,7,8-Tetrahydrofolate + 0.000223 Thiamine diphosphate + 0.253687 L-Threonine + 0.056843 L-Tryptophan + 0.137896 L-Tyrosine + 0.1 Undecaprenyl-diphospho-N-acetylmuramoyl-(N-acetylglucosamine)-L-ala-D-glu-meso-2,6-diaminopimeloyl-D-ala-D-ala + 0.144104 UTP + 0.423162 L-Valine + 0.000341 Zinc => 53.95 ADP + 53.95 H+ + 53.9457 Phosphate + 0.773903 Diphosphate